Pathway: Degradation of aromatic compounds - Lacticaseibacillus paracasei LC2W
KEGG pathway lce01220
Organism: Lacticaseibacillus paracasei LC2W (Prokaryotes > Bacteria > Bacilli > Lacticaseibacillus)
Derived from the reference map by orthology, which does not show that the pathway is active here.
Class: Pathway map

[Reactions]
* Catechol => 2-Hydroxymuconate semialdehyde. Catechol + Oxygen <=> 2-Hydroxymuconate semialdehyde (R00816, EC 1.13.11.2). Catalysed by catechol 2,3-dioxygenase: LC2W_1318.
* 2-Hydroxymuconate <=> gamma-Oxalocrotonate (R03966, EC 5.3.2.6). Catalysed by 4-oxalocrotonate tautomerase: LC2W_1671.
* Acetaldehyde => Acetyl-CoA. Acetaldehyde + CoA + NAD+ <=> Acetyl-CoA + NADH + H+ (R00228, EC 1.2.1.10). Catalysed by acetaldehyde dehydrogenase / alcohol dehydrogenase: LC2W_0851.
* 4-Methylcatechol => 2-Hydroxy-5-methyl-cis,cis-muconic semialdehyde. 4-Methylcatechol + Oxygen <=> 2-Hydroxy-5-methyl-cis,cis-muconic semialdehyde (R05295, EC 1.13.11.2). Catalysed by catechol 2,3-dioxygenase: LC2W_1318.
* 2-Hydroxy-5-methyl-cis,cis-muconate <=> 2-Oxo-5-methyl-cis-muconate (R05389, EC 5.3.2.6). Catalysed by 4-oxalocrotonate tautomerase: LC2W_1671.
* 2-Oxo-2,3-dihydrofuran-5-acetate => 3-Oxoadipate. 2-Oxo-2,3-dihydrofuran-5-acetate + H2O <=> 3-Oxoadipate (R02991, EC 3.1.1.24). Catalysed by 3-oxoadipate enol-lactonase: LC2W_0350.
* 2-Carboxy-2,5-dihydro-5-oxofuran-2-acetate => 2-Oxo-2,3-dihydrofuran-5-acetate. 2-Carboxy-2,5-dihydro-5-oxofuran-2-acetate <=> 2-Oxo-2,3-dihydrofuran-5-acetate + CO2 (R03470, EC 4.1.1.44). Catalysed by 4-carboxymuconolactone decarboxylase: catD (LC2W_1380).
* 2,3-Dihydroxytoluene => 2-Hydroxy-6-keto-2,4-heptadienoate. 2,3-Dihydroxytoluene + Oxygen <=> 2-Hydroxy-6-keto-2,4-heptadienoate (R04089, EC 1.13.11.2). Catalysed by catechol 2,3-dioxygenase: LC2W_1318.
* 3-Vinylcatechol => 2-Hydroxy-6-oxoocta-2,4,7-trienoate. 3-Vinylcatechol + Oxygen <=> 2-Hydroxy-6-oxoocta-2,4,7-trienoate (R05404, EC 1.13.11.2). Catalysed by catechol 2,3-dioxygenase: LC2W_1318.
* 1-Hydroxymethylnaphthalene => 1-Naphthaldehyde. 1-Hydroxymethylnaphthalene + NAD+ <=> 1-Naphthaldehyde + NADH + H+ (R06917, EC 1.1.1.1). Catalysed by acetaldehyde dehydrogenase / alcohol dehydrogenase: LC2W_0851.
* (2-Naphthyl)methanol => 2-Naphthaldehyde. (2-Naphthyl)methanol + NAD+ <=> 2-Naphthaldehyde + NADH + H+ (R06927, EC 1.1.1.1). Catalysed by acetaldehyde dehydrogenase / alcohol dehydrogenase: LC2W_0851.
